Path2Models BMID000000142572: Arginine and proline metabolism
Organism: Streptococcus agalactiae SA20-06
19 reactions and 13 genes.
The model assigns no subsystems; reactions are grouped by the KEGG pathway of their KEGG reaction, so a group may be only a fragment of its pathway. Arrows are two-way because the pipeline did not curate directions.

- H(+) + L-glutamine zwitterion + ADP + phosphate <-> NH4(+) + ATP + L-glutamate in the intracellular. L-Glutamate:ammonia ligase (ADP-forming) (EC 6.3.1.2), encoded by SaSA20_1470.
- ATP + L-glutamate <-> L-gamma-glutamyl phosphate(2-) + ADP in the intracellular. ATP:L-glutamate 5-phosphotransferase (EC 2.7.2.11), encoded by SaSA20_0255.
- H(+) + L-gamma-glutamyl phosphate(2-) + NADPH <-> L-glutamic 5-semialdehyde zwitterion + NADP(+) + phosphate in the intracellular. L-glutamate-5-semialdehyde:NADP+ 5-oxidoreductase (phosphorylating) (EC 1.2.1.41), encoded by SaSA20_0256.
- 2 H(+) + (S)-1-pyrroline-5-carboxylate + NADPH <-> L-proline + NADP(+) in the intracellular. L-Proline:NADP+ 5-oxidoreductase (EC 1.5.1.2), encoded by SaSA20_0169.
- H(+) + H(+) + NADPH + 1-pyrroline-3-hydroxy-5-carboxylate <-> NADP(+) + trans-4-hydroxy-L-proline zwitterion in the intracellular. trans-4-Hydroxy-L-proline:NADP+ 5-oxidoreductase (EC 1.5.1.12, 1.5.1.2), encoded by SaSA20_0169.
- H(+) + H(+) + NADH(2-) + 1-pyrroline-3-hydroxy-5-carboxylate <-> NAD(+) + trans-4-hydroxy-L-proline zwitterion in the intracellular. trans-4-Hydroxy-L-proline:NAD+ 5-oxidoreductase (EC 1.5.1.12, 1.5.1.2), encoded by SaSA20_0169.
- H(+) + FADH2 + 1-pyrroline-3-hydroxy-5-carboxylate <-> trans-4-hydroxy-L-proline zwitterion + FAD in the intracellular. trans-4-Hydroxy-L-proline:(acceptor) oxidoreductase (EC 1.5.-.-, 1.5.1.12, 1.5.99.8), encoded by SaSA20_0169.
- H(+) + H(+) + NADH(2-) + (S)-1-pyrroline-5-carboxylate <-> L-proline + NAD(+) in the intracellular. L-Proline:NAD+ 5-oxidoreductase (EC 1.5.1.2, 1.5.99.8), encoded by SaSA20_0169.
- H(+) + AH2 + (S)-1-pyrroline-5-carboxylate <-> L-proline + an oxidized electron acceptor in the intracellular. L-proline:(acceptor) oxidoreductase (EC 1.5.99.8), encoded by SaSA20_0169.
- 4 H2O + 2 L-citrulline zwitterion + 2 nitric oxide + 3 NADP(+) <-> H(+) + 4 dioxygen + 3 NADPH + 2 L-argininium(1+) in the intracellular. L-Arginine,NADPH:oxygen oxidoreductase (nitric-oxide-forming) (EC 1.14.13.165, 1.14.13.39), encoded by SaSA20_1760.
- L-argininium(1+) + fumarate(2-) <-> (N(omega)-L-arginino)succinate(1-) in the intracellular. 2-(Nomega-L-arginino)succinate arginine-lyase (fumarate-forming) (EC 4.3.2.1), encoded by SaSA20_0123.
- H(+) + diphosphate(3-) + AMP + (N(omega)-L-arginino)succinate(1-) <-> L-citrulline zwitterion + ATP + L-aspartate(1-) in the intracellular. L-Citrulline:L-aspartate ligase (AMP-forming) (EC 6.3.4.5), encoded by SaSA20_0122.
- H(+) + L-citrulline zwitterion + phosphate <-> L-ornithinium(1+) + carbamoyl phosphate(2-) in the intracellular. Carbamoyl-phosphate:L-ornithine carbamoyltransferase (EC 2.1.3.3), encoded by SaSA20_1723 or SaSA20_1762.
- 2 H(+) + carbamoyl phosphate(2-) + ADP <-> CO(2) + NH4(+) + ATP in the intracellular. ATP:carbamate phosphotransferase (EC 2.7.2.2), encoded by SaSA20_1722 or SaSA20_1764.
- 3 H(+) + carbamoyl phosphate(2-) + 2 ADP + phosphate <-> CO(2) + NH4(+) + H2O + 2 ATP in the intracellular. Carbon-dioxide:ammonia ligase (ADP-forming,carbamate-phosphorylating) (EC 6.3.4.16), encoded by SaSA20_1722 or SaSA20_1764.
- H2O + 4-guanidiniumylbutanamide(1+) <-> 4-guanidinobutanoic acid zwitterion + NH4(+) in the intracellular. 4-Guanidinobutanamide amidohydrolase (EC 3.5.1.4), encoded by SaSA20_1329.
- H2O + L-argininium(1+) <-> NH4(+) + L-citrulline zwitterion in the intracellular. L-Arginine iminohydrolase (EC 3.5.3.15, 3.5.3.6), encoded by SaSA20_1760.
- H2O + L-glutamine zwitterion <-> NH4(+) + L-glutamate in the intracellular. L-Glutamine amidohydrolase (EC 1.4.1.13, 1.4.7.1, 3.5.1.2, 3.5.1.38, 4.3.3.6, 6.3.5.4, 6.3.5.5), encoded by SaSA20_1470.
- pyruvate + glyoxylate <-> D-4-hydroxy-2-oxoglutarate in the intracellular. D-4-Hydroxy-2-oxoglutarate glyoxylate-lyase (EC 4.1.1.3, 4.1.2.14, 4.1.3.16), encoded by SaSA20_1561.